# One carbon pool by folate - Methanosarcina sp. 795
KEGG pathway metw00670
Organism: Methanosarcina sp. 795 (Prokaryotes > Archaea > Methanobacteriota > Methanosarcina)
Derived from the reference map by orthology, which does not show that the pathway is active here.
Only part of this genome's gene assignments is listed here.
Class: Metabolism > Metabolism of cofactors and vitamins

Reactions:
- 10-Formyltetrahydrofolate <=> Tetrahydrofolate. 10-Formyltetrahydrofolate + 1-(5'-Phosphoribosyl)-5-amino-4-imidazolecarboxamide <=> Tetrahydrofolate + 1-(5'-Phosphoribosyl)-5-formamido-4-imidazolecarboxamide (R04560, EC 2.1.2.3). Catalysed by phosphoribosylaminoimidazolecarboxamide formyltransferase / IMP cyclohydrolase: AAY43_01365.
